One subsystem of Tepidimicrobiaceae_MAG_06_testmultiplegenomes (TheMEMOLab/SalmonMicrobialGenomeAtlas_SMGA), a genome-scale metabolic model of an organism or community that the file does not name: 15 reactions and 13 genes.

1. NAD diphosphatase, EC 3.6.1.22, 3.6.1.9
   Water + Nicotinamide adenine dinucleotide -> AMP + 2 proton + NMN  (cytosol)
   Genes: Tepidimicrobiaceae_MAG_06__testmultiplegenomes.RAST.CDS.1509

2. nicotinamide-nucleotide adenylyltransferase, EC 2.7.7.1, 2.7.7.18
   ATP + proton + NMN -> Nicotinamide adenine dinucleotide + Diphosphate  (cytosol)
   Genes: Tepidimicrobiaceae_MAG_06__testmultiplegenomes.RAST.CDS.312

3. Nicotinamide-D-Ribonucleotide Amidohydrolase
   Water + NMN <-> Ammonium + Nicotinate D-ribonucleotide  (cytosol)
   Genes: Tepidimicrobiaceae_MAG_06__testmultiplegenomes.RAST.CDS.1397

4. Nicotinate-Nucleotide Adenylyltransferase, EC 2.7.7.1, 2.7.7.18
   ATP + proton + Nicotinate D-ribonucleotide -> Deamino-NAD+ + Diphosphate  (cytosol)
   Genes: Tepidimicrobiaceae_MAG_06__testmultiplegenomes.RAST.CDS.312

5. NAD synthase (nh3), EC 6.3.1.5, 6.3.5.1
   ATP + Deamino-NAD+ + Ammonium -> AMP + proton + Nicotinamide adenine dinucleotide + Diphosphate  (cytosol)
   Genes: Tepidimicrobiaceae_MAG_06__testmultiplegenomes.RAST.CDS.511

6. Nicotinate-nucleotide dimethylbenzimidazole phosphoribosyltransferase, EC 2.4.2.21
   5,6-Dimethylbenzimidazole + Nicotinate D-ribonucleotide -> N1-(5-Phospho-alpha-D-ribosyl)-5,6-dimethylbenzimidazole + proton + Nicotinate  (cytosol)

7. nicotinic acid mononucleotide pyrophosphorylase, EC 6.3.4.21
   ATP + Water + Nicotinate + 5-Phospho-alpha-D-ribose 1-diphosphate -> ADP + Nicotinate D-ribonucleotide + hydrogenphosphate + Diphosphate  (cytosol)
   Genes: Tepidimicrobiaceae_MAG_06__testmultiplegenomes.RAST.CDS.1188

8. Nicotinate D-Ribonucleotide Phosphohydrolase, EC 3.1.3.-, 3.1.3.5
   Water + Nicotinate D-ribonucleotide -> Nicotinate D-ribonucleoside + hydrogenphosphate  (cytosol)
   Genes: Tepidimicrobiaceae_MAG_06__testmultiplegenomes.RAST.CDS.1782

9. nucleotide phosphatase, EC 2.4.2.1
   proton + Nicotinate + alpha-D-Ribose 1-phosphate <-> Nicotinate D-ribonucleoside + hydrogenphosphate  (cytosol)
   Genes: Tepidimicrobiaceae_MAG_06__testmultiplegenomes.RAST.CDS.383 or Tepidimicrobiaceae_MAG_06__testmultiplegenomes.RAST.CDS.1327

10. NAPRTase, EC 2.4.2.11
   proton + Nicotinate + 5-Phospho-alpha-D-ribose 1-diphosphate -> Nicotinate D-ribonucleotide + Diphosphate  (cytosol)
   Genes: Tepidimicrobiaceae_MAG_06__testmultiplegenomes.RAST.CDS.1188

11. NAD Kinase, EC 2.7.1.23
   ATP + Nicotinamide adenine dinucleotide -> ADP + proton + Nicotinamide adenine dinucleotide phosphate  (cytosol)
   Genes: Tepidimicrobiaceae_MAG_06__testmultiplegenomes.RAST.CDS.858

12. NAD kinase (dTTP), EC 2.7.1.23
   dTTP + Nicotinamide adenine dinucleotide -> dTDP + proton + Nicotinamide adenine dinucleotide phosphate  (cytosol)
   Genes: Tepidimicrobiaceae_MAG_06__testmultiplegenomes.RAST.CDS.858

13. NADH peroxidase
   Hydrogen peroxide + proton + Nicotinamide adenine dinucleotide - reduced -> 2 Water + Nicotinamide adenine dinucleotide  (cytosol)
   Genes: Tepidimicrobiaceae_MAG_06__testmultiplegenomes.RAST.CDS.279 or Tepidimicrobiaceae_MAG_06__testmultiplegenomes.RAST.CDS.280

14. Purine-Nucleoside Phosphorylase, EC 2.4.2, 2.4.2.1
   hydrogenphosphate + N-Ribosylnicotinamide <-> proton + Nicotinamide + alpha-D-Ribose 1-phosphate  (cytosol)
   Genes: Tepidimicrobiaceae_MAG_06__testmultiplegenomes.RAST.CDS.383 or Tepidimicrobiaceae_MAG_06__testmultiplegenomes.RAST.CDS.1327

15. nicotinamidase, EC 3.5.1.19
   Water + Nicotinamide -> Nicotinate + Ammonium  (cytosol)
   Genes: Tepidimicrobiaceae_MAG_06__testmultiplegenomes.RAST.CDS.263 or Tepidimicrobiaceae_MAG_06__testmultiplegenomes.RAST.CDS.1696

Subsystem: NAD metabolism